SRR9205925.asm1 (Gibbons-Lab/2021_microbiome_course_data): Transport, Outer Membrane Porin
Organism: an organism or community that the file does not name
89 reactions and 5 genes.
The model file names no subsystems; reactions are grouped by the subsystem or pathway that their identifiers have in BiGG, VMH, KEGG or MetaCyc, so a group may be only a fragment of its pathway.

reaction | equation | compartment | EC | gene rule | PMID
23CAMPtex: 23cAMP transport via diffusion (extracellular to periplasm) | 2',3'-Cyclic AMP [extracellular space] <-> 2',3'-Cyclic AMP [periplasm] | several | - | - | -
23CCMPtex: 23cCMP transport via diffusion (extracellular to periplasm) | 2',3'-Cyclic CMP [extracellular space] <-> 2',3'-Cyclic CMP [periplasm] | several | - | - | -
23CGMPtex: 23cGMP transport via diffusion (extracellular to periplasm) | 2',3'-Cyclic GMP [extracellular space] <-> 2',3'-Cyclic GMP [periplasm] | several | - | - | -
23CUMPtex: 23cUMP transport via diffusion (extracellular to periplasm) | 2',3'-Cyclic UMP [extracellular space] <-> 2',3'-Cyclic UMP [periplasm] | several | - | - | -
3PEPTtex: LalaDgluMdap (tripeptide) transport via diffusion (extracellular to periplasm) | L-alanine-D-glutamate-meso-2,6-diaminoheptanedioate [extracellular space] <-> L-alanine-D-glutamate-meso-2,6-diaminoheptanedioate [periplasm] | several | - | - | -
4PEPTtex: LalaDgluMdapDala (pentapeptide) transport via diffusion (extracellular to periplasm) | L-alanine-D-glutamate-meso-2,6-diaminoheptanedioate-D-alanine [extracellular space] <-> L-alanine-D-glutamate-meso-2,6-diaminoheptanedioate-D-alanine [periplasm] | several | - | - | -
ADEtex: Adenine transport via diffusion (extracellular to periplasm) | Adenine [extracellular space] <-> Adenine [periplasm] | several | - | - | -
ALAtex: L-alanine transport via diffusion (extracellular to periplasm) | L-Alanine [extracellular space] <-> L-Alanine [periplasm] | several | - | - | -
ALLtex: Allose transport via diffusion (extracellular to periplasm) | D-Allose [extracellular space] <-> D-Allose [periplasm] | several | - | - | -
ANHGMtex: GlcNAc-anhMurNAc transport via diffusion (extracellular to periplasm) | N-Acetyl-D-glucosamine(anhydrous)N-Acetylmuramic acid [extracellular space] <-> N-Acetyl-D-glucosamine(anhydrous)N-Acetylmuramic acid [periplasm] | several | - | - | -
ARGtex: L-arginine transport via diffusion (extracellular to periplasm) | L-Arginine [extracellular space] <-> L-Arginine [periplasm] | several | - | - | -
ASNtex: L-asparagine transport via diffusion (extracellular to periplasm) | L-Asparagine [extracellular space] <-> L-Asparagine [periplasm] | several | - | - | -
ASO3tex: Arsenite transport via diffusion (extracellular to periplasm) | Arsenite [extracellular space] <-> Arsenite [periplasm] | several | - | - | -
CD2tex: Cadmium (Cd+2) transport via diffusion (extracellular to periplasm) | Cadmium [extracellular space] <-> Cadmium [periplasm] | several | - | - | -
CHLtex: Choline transport via diffusion (extracellular to periplasm) | Choline [extracellular space] <-> Choline [periplasm] | several | - | - | -
CLBtex: Cellobiose transport transport via diffusion extracellular to periplasm | Cellobiose [extracellular space] <-> Cellobiose [periplasm] | several | - | - | -
CMtex: Chloramphenicol transport via diffusion (extracellular to periplasm) | Chloramphenicol [extracellular space] <-> Chloramphenicol [periplasm] | several | - | - | -
CO2tex: CO2 transport via diffusion (extracellular to periplasm) | CO2 [extracellular space] <-> CO2 [periplasm] | several | - | none (spontaneous) | -
CRNtex: L-carnitine transport via diffusion (extracellular to periplasm) | L-Carnitine [extracellular space] <-> L-Carnitine [periplasm] | several | - | - | -
DAMPtex: DAMP transport via diffusion (extracellular to periplasm) | DAMP [extracellular space] <-> DAMP [periplasm] | several | - | - | -
DARBtex: D-arabinose transport via diffusion (extracellular to periplasm) | D Arabinose [extracellular space] <-> D Arabinose [periplasm] | several | - | - | -
DCAtex: Decanoate transport via diffusion (extracellular to periplasm) | Decanoate (n-C10:0) [extracellular space] <-> Decanoate (n-C10:0) [periplasm] | several | - | - | -
DCMPtex: DCMP transport via diffusion (extracellular to periplasm) | DCMP [extracellular space] <-> DCMP [periplasm] | several | - | - | -
DGMPtex: DGMP transport via diffusion (extracellular to periplasm) | DGMP [extracellular space] <-> DGMP [periplasm] | several | - | - | -
DIMPtex: DIMP transport via diffusion (extracellular to periplasm) | DIMP C10H12N4O7P [extracellular space] <-> DIMP C10H12N4O7P [periplasm] | several | - | - | -
DOXRBCNtex: Doxorubicin transport via diffusion (extracellular to periplasm) | Doxorubicin [extracellular space] <-> Doxorubicin [periplasm] | several | - | - | -
DRIBtex: Deoxyribose transport via diffusion extracellular to periplasm | Deoxyribose [extracellular space] <-> Deoxyribose [periplasm] | several | - | - | -
DTMPtex: DTMP transport via diffusion (extracellular to periplasm) | DTMP [extracellular space] <-> DTMP [periplasm] | several | - | - | -
DUMPtex: DUMP transport via diffusion (extracellular to periplasm) | DUMP [extracellular space] <-> DUMP [periplasm] | several | - | - | -
D_LACtex: D-lactate transport via diffusion (extracellular to periplasm) | D-Lactate [extracellular space] <-> D-Lactate [periplasm] | several | - | - | -
FE2tex: Iron (II) transport via diffusion (extracellular to periplasm) | Fe2+ [extracellular space] <-> Fe2+ [periplasm] | several | - | k141_34_10 | -
FRUtex: D-fructose transport via diffusion (extracellular to periplasm) | D-Fructose [extracellular space] <-> D-Fructose [periplasm] | several | - | - | -
FUCtex: L-fucose transport via diffusion (extracellular to periplasm) | L-Fucose [extracellular space] <-> L-Fucose [periplasm] | several | - | - | -
FUSAtex: Fusidic acid transport via diffusion (extracellular to periplasm) | Fusidic acid [extracellular space] <-> Fusidic acid [periplasm] | several | - | - | -
G3PGtex: Glycerophoglycerol transport via diffusion (extracellular to periplasm) | Glycerophosphoglycerol [extracellular space] <-> Glycerophosphoglycerol [periplasm] | several | - | - | -
GALBDtex: Beta D-galactose transport via diffusion (extracellular to periplasm) | Beta D-Galactose [extracellular space] <-> Beta D-Galactose [periplasm] | several | - | - | -
GALCTtex: D-galactarte transport via diffusion (extracellular to periplasm) | D-Galactarate [extracellular space] <-> D-Galactarate [periplasm] | several | - | - | -
GLCURtex: D-glucuronat transport via diffusion (extracellular to periplasm) | D-Glucuronate [extracellular space] <-> D-Glucuronate [periplasm] | several | - | - | -
GLNtex: L-glutamine transport via diffusion (extracellular to periplasm) | L-Glutamine [extracellular space] <-> L-Glutamine [periplasm] | several | - | - | -
GLUtex: L-glutamate transport via diffusion (extracellular to periplasm) | L-Glutamate [extracellular space] <-> L-Glutamate [periplasm] | several | - | - | -
GLYBtex: Glycine betaine transport via diffusion (extracellular to periplasm) | Glycine betaine [extracellular space] <-> Glycine betaine [periplasm] | several | - | - | -
GLYCLTtex: Glycolate transport via diffusion (extracellular to periplasm) | Glycolate [extracellular space] <-> Glycolate [periplasm] | several | - | - | -
H2O2tex: Hydrogen peroxide transport via diffusion (external) | Hydrogen peroxide [extracellular space] <-> Hydrogen peroxide [periplasm] | several | - | none (spontaneous) | -
H2Otex: H2O transport via diffusion (extracellular to periplasm) | H2O [extracellular space] <-> H2O [periplasm] | several | - | none (spontaneous) | -
H2Stex: H2s transport via diffusion (extracellular to periplasm) | Hydrogen sulfide [extracellular space] <-> Hydrogen sulfide [periplasm] | several | - | - | -
H2tex: Hydrogen transport via diffusion (extracellular to periplasm) | Hydrogen [extracellular space] <-> Hydrogen [periplasm] | several | - | k141_89_140 and k141_89_142 | -
HIStex: L-histidine transport via diffusion (extracellular to periplasm) | L-Histidine [extracellular space] <-> L-Histidine [periplasm] | several | - | - | -
HXAtex: Hexanoate transport via diffusion (extracellular to periplasm) | Hexanoate (n-C6:0) [extracellular space] <-> Hexanoate (n-C6:0) [periplasm] | several | - | - | -
ILEtex: L-isoleucine transport via diffusion (extracellular to periplasm) | L-Isoleucine [extracellular space] <-> L-Isoleucine [periplasm] | several | - | - | -
IMPtex: IMP transport via diffusion (extracellular to periplasm) | IMP [extracellular space] <-> IMP [periplasm] | several | - | - | -
INDOLEtex: Indole transport via diffusion (extracellular to periplasm) | Indole [extracellular space] <-> Indole [periplasm] | several | - | - | -
LALADGLUtex: L-alanyl-D-glutamate transport via diffusion (extracellular to periplasm) | L-alanine-D-glutamate [extracellular space] <-> L-alanine-D-glutamate [periplasm] | several | - | - | -
LALALGLUtex: L-alanyl-L-glutamate transport via diffusion (extracellular to periplasm) | L-alanine-L-glutamate [extracellular space] <-> L-alanine-L-glutamate [periplasm] | several | - | - | -
LEUtex: L-leucine transport via diffusion (extracellular to periplasm) | L-Leucine [extracellular space] <-> L-Leucine [periplasm] | several | - | - | -
LYXtex: L-Lyxose transport via diffusion (extracellular to periplasm) | L-Lyxose [extracellular space] <-> L-Lyxose [periplasm] | several | - | - | -
L_LACtex: L-lactate transport via diffusion (extracellular to periplasm) | L-Lactate [extracellular space] <-> L-Lactate [periplasm] | several | - | - | -
MANtex: D-mannose transport via diffusion (extracellular to periplasm) | D-Mannose [extracellular space] <-> D-Mannose [periplasm] | several | - | - | -
MEOHtex: Methanol transport via diffusion (extracellular to periplasm) | Methanol [extracellular space] <-> Methanol [periplasm] | several | - | none (spontaneous) | -
METtex: L-methionine transport via diffusion (extracellular to periplasm) | L-Methionine [extracellular space] <-> L-Methionine [periplasm] | several | - | - | -
MG2tex: Magnesium (Mg+2) transport via diffusion (extracellular to periplasm) | Magnesium [extracellular space] <-> Magnesium [periplasm] | several | - | k141_48_19 | -
NH4tex: Ammonia transport via diffusion (extracellular to periplasm) | Ammonium [extracellular space] <-> Ammonium [periplasm] | several | - | none (spontaneous) | -
NO2tex: Nitrite transport via diffusion (extracellular to periplasm) | Nitrite [extracellular space] <-> Nitrite [periplasm] | several | - | - | -
NO3tex: Nitrate transport via diffusion (extracellular to periplasm) | Nitrate [extracellular space] <-> Nitrate [periplasm] | several | - | - | -
O2tex: Oxygen transport via diffusion (extracellular to periplasm) | O2 [extracellular space] <-> O2 [periplasm] | several | - | none (spontaneous) | -
OCTAtex: Octanoate transport via diffusion (extracellular to periplasm) | Octanoate (n-C8:0) [extracellular space] <-> Octanoate (n-C8:0) [periplasm] | several | - | - | -
ORNtex: Ornithine transport via diffusion (extracellular to periplasm) | Ornithine [extracellular space] <-> Ornithine [periplasm] | several | - | - | -
PACALDtex: Phenethylacetaldehyde transport via diffusion (extracellular to periplasm) | Phenylacetaldehyde [extracellular space] <-> Phenylacetaldehyde [periplasm] | several | - | - | -
PEAMNtex: Phenethylamine transport via diffusion (extracellular to periplasm) | Phenethylamine [extracellular space] <-> Phenethylamine [periplasm] | several | - | - | -
PROGLYtex: L-Prolinylglycine transport via diffusion (extracellular to periplasm) | L-Prolinylglycine [extracellular space] <-> L-Prolinylglycine [periplasm] | several | - | - | -
PROtex: L-proline transport via diffusion (extracellular to periplasm) | L-Proline [extracellular space] <-> L-Proline [periplasm] | several | - | - | -
RIBtex: Ribose transport via diffusion (extracellular to periplasm) | D-Ribose [extracellular space] <-> D-Ribose [periplasm] | several | - | - | -
RMNtex: L-rhamnose transport via diffusion (extracellular to periplasm) | L-Rhamnose [extracellular space] <-> L-Rhamnose [periplasm] | several | - | - | -
SELtex: Selenate transport via diffusion (extracellular to periplasm) | Selenate [extracellular space] <-> Selenate [periplasm] | several | - | - | -
SERtex: L-serine transport via diffusion (extracellular to periplasm) | L-Serine [extracellular space] <-> L-Serine [periplasm] | several | - | - | -
SLNTtex: Selenite transport via diffusion (extracellular to periplasm) | Selenite [extracellular space] <-> Selenite [periplasm] | several | - | - | -
SO3tex: Sulfite transport via diffusion (extracellular to periplasm) | Sulfite [extracellular space] <-> Sulfite [periplasm] | several | - | - | -
SO4tex: Sulfate transport via diffusion (extracellular to periplasm) | Sulfate [extracellular space] <-> Sulfate [periplasm] | several | - | k141_18_22 | -
SUCRtex: Sucrose transport transport via diffusion (extracellular to periplasm) | Sucrose [extracellular space] <-> Sucrose [periplasm] | several | - | - | -
TETtex: Tetrathionate transport via diffusion extracellular to periplasm | Tetrathionate [extracellular space] <-> Tetrathionate [periplasm] | several | - | - | -
THRtex: L-threonine transport via diffusion (extracellular to periplasm) | L-Threonine [extracellular space] <-> L-Threonine [periplasm] | several | - | - | -
TREtex: Trehalose transport via diffusion (extracellular to periplasm) | Trehalose [extracellular space] <-> Trehalose [periplasm] | several | - | - | -
TTRCYCtex: Tetracycline transport via diffusion (extracellular to periplasm) | Tetracycline [extracellular space] <-> Tetracycline [periplasm] | several | - | - | -
UACGAMtex: UDP-N-acetyl-D-glucosamine transport via diffusion (extracellular to periplasm) | UDP-N-acetyl-D-glucosamine [extracellular space] <-> UDP-N-acetyl-D-glucosamine [periplasm] | several | - | - | -
URATEtex: Uric acid transport | Urate [extracellular space] <-> Urate [periplasm] | several | - | - | -
URAtex: Uracil transport via diffusion (extracellular to periplasm) | Uracil [extracellular space] <-> Uracil [periplasm] | several | - | - | -
VALtex: L-valine transport via diffusion (extracellular to periplasm) | L-Valine [extracellular space] <-> L-Valine [periplasm] | several | - | - | -
XANtex: Xanthine transport via diffusion (extracellular to periplasm) | Xanthine [extracellular space] <-> Xanthine [periplasm] | several | - | - | -
XMPtex: XMP transport via diffusion (extracellular to periplasm) | Xanthosine 5'-phosphate [extracellular space] <-> Xanthosine 5'-phosphate [periplasm] | several | - | - | -
XYLtex: D-xylose transport via diffusion (extracellular to periplasm) | D-Xylose [extracellular space] <-> D-Xylose [periplasm] | several | - | - | -